Vitamin A metabolism in Klebsiella pneumoniae VAKPC270
Subsystem of AGORA2 Klebsiella pneumoniae VAKPC270, a genome-scale metabolic model of Klebsiella pneumoniae VAKPC270, version 2.01. It holds 6 reactions and 20 genes.
Reactions are grouped by the subsystem they have in other AGORA2 strains.

1. Retinol Dehydrogenase (All-Trans) (RDH1), EC 1.1.1.1, 1.1.1.105
   NAD+ + All-trans-Retinol ⇌ H+ + NADH + All-trans-Retinal  (cytoplasm)
   Genes: HK42_RS0127275 or WP_002904422.1 or HK42_RS16540 or WP_004151164.1 or WP_004151427.1 or HK42_RS10250 or HK42_RS19920 or HK42_RS17350 or HK42_RS07770 or WP_002901258.1 or WP_004151585.1 or HK42_RS02930 or WP_002901714.1 or WP_002886990.1

2. Retinal Dehydrogenase (RADH), EC 1.2.1.36
   H2O + NAD+ + All-trans-Retinal → 2 H+ + NADH + all-trans-retinoate  (cytoplasm)
   Genes: HK42_RS15860 or WP_004151587.1

3. Retinol Isomerase (11-Cis) (RETI1), EC 5.2.1.7
   All-trans-Retinol ⇌ 11-cis-retinol  (cytoplasm)
   Genes: WP_002922909.1

4. Long-Chain-Alcohol O-Fatty-Acyltransferase (HMR_6671), EC 2.3.1.75, 2.3.1.76, 2.3.1.135
   Palmitoyl-CoA (n-C16:0CoA) + 11-cis-retinol ⇌ 11-Cis-Retinyl-Palmitate + CoA  (cytoplasm)
   Genes: WP_002913196.1 or HK42_RS18875 or WP_002913722.1

5. Acyl-CoA:retinol O-acyltransferase (RTNLAT)
   Acyl coenzyme A + All-trans-Retinol ⇌ Retinyl Ester + CoA + H+  (cytoplasm)
   Genes: WP_002913196.1 or HK42_RS18875 or WP_002913722.1

6. retinal:NAD+ oxidoreductase (RTNLOR)
   9-cis-Retinal + H2O + NAD+ ⇌ 9-cis-retinoate + 2 H+ + NADH  (cytoplasm)
   Genes: HK42_RS15860 or WP_004151587.1